A KEGG organism pathway
Organism: Arthrobacter sp. PGP41 (Prokaryotes > Bacteria > Actinomycetota > Arthrobacter)
Genes are placed on KEGG's reference pathway by orthology. The organism may not use every step.

Reactions
  D-Glucose 1-phosphate => dTDP-glucose. dTTP + D-Glucose 1-phosphate <=> Diphosphate + dTDP-glucose (R02328, EC 2.7.7.24). Catalysed by glucose-1-phosphate thymidylyltransferase: rfbA (C3B78_12960).
  dTDP-glucose => dTDP-4-oxo-6-deoxy-D-glucose. dTDP-glucose <=> dTDP-4-oxo-6-deoxy-D-glucose + H2O (R06513, EC 4.2.1.46). Catalysed by dTDP-glucose 4,6-dehydratase: rfbB (C3B78_12930).

Compounds on the reference map, across all species
D-Glucose 1-phosphate; dTDP-glucose; dTDP-4-amino-4,6-dideoxy-D-glucose; Acarbose; dTDP-4-oxo-6-deoxy-D-glucose; Validamycin A; 2-epi-5-epi-Valiolone; 2-epi-5-epi-Valiolone 7-phosphate; 5-epi-Valiolone 7-phosphate; 5-epi-Valiolone; 2-Keto-5-epi-valiolone; Valienone; Valienone 7-phosphate; Salbostatin; Cetoniacytone A; Validoxylamine A; alpha-D-Sedoheptulopyranose 7-phosphate; Acarbose 7IV-phosphate; 5-epi-Valiolol 7-phosphate; 1-epi-Valienol 7-phosphate; 1,7-Diphospho-1-epi-valienol; NDP-1-epi-valienol 7-phosphate; dTDP-acarviose-7-phosphate; 1-epi-Valienol 1-phosphate; NDP-1-epi-valienol; Salbostatin 6'-phosphate; Validamine 7-phosphate; Validone 7-phosphate; Validoxylamine A 7'-phosphate; 2-Amino-5-epi-valiolone; 2-Aminovalienone; Cetoniacytone B; Validamycin B; Valienol 1-phosphate; GDP-valienol; Valienol 7-phosphate

Name of this pathway: Acarbose and validamycin biosynthesis - Arthrobacter sp. PGP41
KEGG pathway arth00525
Class: Metabolism > Biosynthesis of other secondary metabolites

Related pathways
  Pentose phosphate pathway; Amino sugar and nucleotide sugar metabolism
